AGORA2 Helicobacter pylori Hp A 9: Exchange/demand reaction
Organism: Helicobacter pylori Hp A 9
127 reactions and 108 genes.
Reactions are grouped by the subsystem they have in other AGORA2 strains.

reaction | equation | compartment | EC | gene rule | PMID
DM_atp_c_: Demand for ATP, Cytosolic | ATP + H2O → ADP + H+ + phosphate | cytoplasm | - | - | -
dreplication: DNA replication | → DNA replication | cytoplasm | - | unknown gene and AYS31_RS02540 and AYS31_RS07890 and (AYS31_RS06410 or WP_000482421.1) and (AYS31_RS03775 or WP_000681441.1 or AYS31_RS07205 or WP_001877663.1 or AYS31_RS00740 or AYS31_RS03795 or AYS31_RS03780) and unknown genes and (AYS31_RS00220 or WP_000601624.1) and unknown gene and AYS31_RS01940 and AYS31_RS05030 and AYS31_RS07540 and unknown gene and (AYS31_RS02325 or WP_001182055.1) and unknown gene and AYS31_RS02320 and unknown genes and (AYS31_RS05435 or WP_001153756.1) | -
pbiosynthesis: Protein biosynthesis | → Protein biosynthesis | cytoplasm | - | AYS31_RS02015 and AYS31_RS02415 and AYS31_RS06720 and (AYS31_RS05845 or WP_000335030.1) and AYS31_RS06405 and AYS31_RS06675 and AYS31_RS06735 and AYS31_RS01070 and AYS31_RS06710 and AYS31_RS01635 and AYS31_RS06705 and AYS31_RS06765 and AYS31_RS06775 and unknown gene and AYS31_RS06140 and AYS31_RS03880 and AYS31_RS05905 and AYS31_RS06650 and AYS31_RS02020 and AYS31_RS08055 and AYS31_RS00790 and AYS31_RS06450 and AYS31_RS02095 and AYS31_RS06750 and AYS31_RS05040 and AYS31_RS06785 and AYS31_RS06760 and AYS31_RS04540 and AYS31_RS06740 and AYS31_RS00575 and AYS31_RS03665 and AYS31_RS06145 and AYS31_RS06715 and AYS31_RS04765 and AYS31_RS04315 and AYS31_RS07295 and AYS31_RS06770 and AYS31_RS06670 and AYS31_RS06725 and AYS31_RS00780 and AYS31_RS03650 and AYS31_RS06780 and AYS31_RS02820 and AYS31_RS08090 and AYS31_RS06745 and AYS31_RS06095 and AYS31_RS03105 and AYS31_RS06730 and (AYS31_RS02590 or WP_001877356.1) and AYS31_RS06665 and AYS31_RS03355 and AYS31_RS07990 and AYS31_RS06150 and AYS31_RS05875 and AYS31_RS06175 and AYS31_RS00570 and AYS31_RS06755 and AYS31_RS05895 and AYS31_RS00535 and AYS31_RS06790 and AYS31_RS03600 and AYS31_RS06660 and AYS31_RS06415 and AYS31_RS06390 and AYS31_RS06700 and AYS31_RS05250 and AYS31_RS04715 and unknown genes and AYS31_RS02275 and AYS31_RS00795 and AYS31_RS07645 and AYS31_RS06125 and AYS31_RS01630 and AYS31_RS06695 and AYS31_RS06130 and AYS31_RS01150 | -
rtranscription: RNA transcription | → RNA transcription | cytoplasm | - | AYS31_RS05160 and AYS31_RS06655 and (AYS31_RS05270 or WP_000792232.1) and AYS31_RS06135 and (WP_000725856.1 or AYS31_RS00595) and AYS31_RS07820 and unknown genes and AYS31_RS05880 and (WP_001112431.1 or AYS31_RS07995) and unknown gene and AYS31_RS06135 and unknown gene | -
Boundary reactions, cytoplasm, leaves the system: 4-Hydroxy-benzyl alcohol; 5-deoxyribose; 5-Methylthio-D-ribose; S-Adenosyl-4-methylthio-2-oxobutanoate; Sodium; Biotin; 5-Deoxyadenosine; L-homocysteine.
Boundary reactions, cytoplasm, both ways: 4,5-dihydroxy-2,3-pentanedione; Produced biomass; Sulfur.
Boundary reactions, extracellular, both ways: 7-Aminoclonazepam; chenodeoxycholate; Acetate; Acetoacetate; Adenine; Adenosylcobalamin; 2-Oxoglutarate; L-alanine; L-alanyl-L-aspartate; L-alanyl-L-glutamine; L-alanyl-L-glutamate; L-alanylglycine; L-alanyl-L-histidine; L-alanyl-L-leucine; L-alanyl-L-threonine; 7-Amino Nitrozepam; L-arginine; L-asparagine; L-aspartate; Biotin; Butyrate; benzoate; Benzamide; calcium(2+); Cadmium; L-cysteinylglycine; Chloramphenicol; Cholate; Chloride; Carbon dioxide; Co2+; Cu2+; L-cysteine; Clonazepam; deoxycholic acid; glycochenodeoxycholate; Fe2+; Fe3+; Folate; Fumarate; D-Galactose; glycocholate; D-glucose; D-gluconate; L-glutamine; L-glutamate; Glycine; Glycyl-L-asparagine; Glycyl-L-aspartate; glycine betaine; Glycerol; Gly-Cys; Glycyl-L-glutamine; Glycyl-L-glutamate; Glycylleucine; Glycyl-L-methionine; Glycylphenylalanine; Glycylproline; Glycyl-L-tyrosine; proton; Water; Hydrogen sulfide; Hg2+; L-histidine; Hypoxanthine; L-isoleucine; potassium; L-lactate; L-leucine; L-lysine; L-malate; D-Methionine; L-methionine; L-methionyl-L-alanine; L-methionine-R-sulfoxide; L-Methionine Sulfoxide; magnesium; Mn2+; Menaquinone 8; Sodium; Nicotinamide; Nitrosochloramphenicol; Ammonium; nickel; Nitrite; Nitrazepam, Benzalin, Neozepam; O2; Lead; L-phenylalanine; Protoheme; hydrogenphosphate; Pimelate; (R)-Pantothenate; Diphosphate; L-proline; Putrescine; Pyridoxine; Pyruvate; Riboflavin; L-serine; sulfate; Spermidine; Succinate; Taurine; taurocholate; taurochenodeoxycholate; Taurodeoxycholic acid; Thiamin; Thymidine; Urea; L-valine; Zinc.

Genes: AYS31_RS02540, AYS31_RS07890, AYS31_RS06410, WP_000482421.1, AYS31_RS03775, WP_000681441.1, AYS31_RS07205, WP_001877663.1, AYS31_RS00740, AYS31_RS03795, AYS31_RS03780, AYS31_RS00220, WP_000601624.1, AYS31_RS01940, AYS31_RS05030, AYS31_RS07540, AYS31_RS02325, WP_001182055.1, AYS31_RS02320, AYS31_RS05435, WP_001153756.1, AYS31_RS02015, AYS31_RS02415, AYS31_RS06720, AYS31_RS05845, WP_000335030.1, AYS31_RS06405, AYS31_RS06675, AYS31_RS06735, AYS31_RS01070, AYS31_RS06710, AYS31_RS01635, AYS31_RS06705, AYS31_RS06765, AYS31_RS06775, AYS31_RS06140, AYS31_RS03880, AYS31_RS05905, AYS31_RS06650, AYS31_RS02020, AYS31_RS08055, AYS31_RS00790, AYS31_RS06450, AYS31_RS02095, AYS31_RS06750, AYS31_RS05040, AYS31_RS06785, AYS31_RS06760, AYS31_RS04540, AYS31_RS06740, AYS31_RS00575, AYS31_RS03665, AYS31_RS06145, AYS31_RS06715, AYS31_RS04765, AYS31_RS04315, AYS31_RS07295, AYS31_RS06770, AYS31_RS06670, AYS31_RS06725, AYS31_RS00780, AYS31_RS03650, AYS31_RS06780, AYS31_RS02820, AYS31_RS08090, AYS31_RS06745, AYS31_RS06095, AYS31_RS03105, AYS31_RS06730, AYS31_RS02590, WP_001877356.1, AYS31_RS06665, AYS31_RS03355, AYS31_RS07990, AYS31_RS06150, AYS31_RS05875, AYS31_RS06175, AYS31_RS00570, AYS31_RS06755, AYS31_RS05895, AYS31_RS00535, AYS31_RS06790, AYS31_RS03600, AYS31_RS06660, AYS31_RS06415, AYS31_RS06390, AYS31_RS06700, AYS31_RS05250, AYS31_RS04715, AYS31_RS02275, AYS31_RS00795, AYS31_RS07645, AYS31_RS06125, AYS31_RS01630, AYS31_RS06695, AYS31_RS06130, AYS31_RS01150, AYS31_RS05160, AYS31_RS06655, AYS31_RS05270, WP_000792232.1, AYS31_RS06135, WP_000725856.1, AYS31_RS00595, AYS31_RS07820, AYS31_RS05880, WP_001112431.1, AYS31_RS07995